Ether lipid metabolism in Burkholderia cenocepacia (strain AU 1054)
Subsystem of Path2Models BMID000000141218, a genome-scale metabolic model of Burkholderia cenocepacia (strain AU 1054). It holds 2 reactions and 6 genes.
The model assigns no subsystems; reactions are grouped by the KEGG pathway of their KEGG reaction, so a group may be only a fragment of its pathway. Arrows are two-way because the pipeline did not curate directions.

- H(+) + phosphoethanolamine + 1-O-(alk-1-enyl)-2-O-acylglycerol <=> 1-(alk-1-enyl)-2-acyl-sn-glycero-3-phosphoethanolamine + H2O in the intracellular. Plasmenylethanolamine ethanolamine phosphohydrolase (EC 3.1.4.3), encoded by Bcen_0687 or Bcen_2532 or Bcen_3132 or Bcen_3906 or Bcen_4021 or Bcen_5326. KEGG R07381.
- H(+) + 1-(alk-1-enyl)-2-acyl-sn-glycero-3-phosphoethanolamine + CMP <=> 1-O-(alk-1-enyl)-2-O-acylglycerol + CDP-ethanolamine(1-) in the intracellular. R07384 (EC 2.7.8.1), encoded by Bcen_0687 or Bcen_2532 or Bcen_3132 or Bcen_3906 or Bcen_4021 or Bcen_5326. KEGG R07384.

Genes: Bcen_0687, Bcen_2532, Bcen_3132, Bcen_3906, Bcen_4021, Bcen_5326